Pathway: Glycolysis / Gluconeogenesis - Anabaena sp. 90
KEGG pathway anb00010
Organism: Anabaena sp. 90 (Prokaryotes > Bacteria > Cyanobacteriota > Anabaena)
The steps and any description are KEGG's general ones. This genome's genes are matched to them by orthology.
Only part of this genome's gene assignments is listed here.
Class: Metabolism > Carbohydrate metabolism

Glycolysis is the process of converting glucose into pyruvate and generating small amounts of ATP (energy) and NADH (reducing power). It is a central pathway that produces important precursor metabolites: six-carbon compounds of glucose-6P and fructose-6P and three-carbon compounds of glycerone-P, glyceraldehyde-3P, glycerate-3P, phosphoenolpyruvate, and pyruvate. Acetyl-CoA, another important precursor metabolite, is produced by oxidative decarboxylation of pyruvate. When the enzyme genes of this pathway are examined in completely sequenced genomes, the reaction steps of three-carbon compounds from glycerone-P to pyruvate form a conserved core module, which is found in almost all organisms and which sometimes contains operon structures in bacterial genomes. Gluconeogenesis is a synthesis pathway of glucose from noncarbohydrate precursors. It is essentially a reversal of glycolysis with minor variations of alternative paths.

## Glycolysis (Embden-Meyerhof pathway), glucose => pyruvate (module M00001, complete in this genome)
1. alpha-D-Glucose => alpha-D-Glucose 6-phosphate. ATP + alpha-D-Glucose <=> ADP + alpha-D-Glucose 6-phosphate (R01786, EC 2.7.1.2). Catalysed by glucokinase: ANA_C11037; glucokinase: ANA_C11096, ANA_C12187.
2. alpha-D-Glucose 6-phosphate <=> D-Fructose 6-phosphate (R13199, EC 5.3.1.9). Catalysed by glucose-6-phosphate isomerase: pgi (ANA_C10701).
3. D-Fructose 6-phosphate => D-Fructose 1,6-bisphosphate. ATP + D-Fructose 6-phosphate <=> ADP + D-Fructose 1,6-bisphosphate (R00756, EC 2.7.1.11). Catalysed by ATP-dependent phosphofructokinase / diphosphate-dependent phosphofructokinase: pfkA (ANA_C11951).
4. D-Fructose 1,6-bisphosphate <=> Glycerone phosphate + D-Glyceraldehyde 3-phosphate (R01068, EC 4.1.2.13). Catalysed by fructose-bisphosphate aldolase, class II: fba (ANA_C12684).
5. Glycerone phosphate <=> D-Glyceraldehyde 3-phosphate. D-Glyceraldehyde 3-phosphate <=> Glycerone phosphate (R01015, EC 5.3.1.1). Catalysed by triosephosphate isomerase (TIM): ANA_C12166.
6. D-Glyceraldehyde 3-phosphate <=> 3-Phospho-D-glyceroyl phosphate. D-Glyceraldehyde 3-phosphate + Orthophosphate + NAD+ <=> 3-Phospho-D-glyceroyl phosphate + NADH + H+ (R01061, EC 1.2.1.12, 1.2.1.59). Catalysed by glyceraldehyde 3-phosphate dehydrogenase (phosphorylating): ANA_C12799; glyceraldehyde-3-phosphate dehydrogenase (NAD(P)+) (phosphorylating): ANA_C12497. Alternatively: D-Glyceraldehyde 3-phosphate + Orthophosphate + NADP+ <=> 3-Phospho-D-glyceroyl phosphate + NADPH + H+ (R01063, EC 1.2.1.59). Catalysed by glyceraldehyde-3-phosphate dehydrogenase (NAD(P)+) (phosphorylating): ANA_C12497.
7. 3-Phospho-D-glyceroyl phosphate <=> 3-Phospho-D-glycerate. ATP + 3-Phospho-D-glycerate <=> ADP + 3-Phospho-D-glyceroyl phosphate (R01512, EC 2.7.2.3). Catalysed by phosphoglycerate kinase: pgk (ANA_C12852).
8. 3-Phospho-D-glycerate <=> 2-Phospho-D-glycerate. 2-Phospho-D-glycerate <=> 3-Phospho-D-glycerate (R01518, EC 5.4.2.12). Catalysed by 2,3-bisphosphoglycerate-independent phosphoglycerate mutase: ANA_C11303.
9. 2-Phospho-D-glycerate <=> Phosphoenolpyruvate. 2-Phospho-D-glycerate <=> Phosphoenolpyruvate + H2O (R00658, EC 4.2.1.11). Catalysed by enolase 1/2/3: ANA_C12333.
10. Phosphoenolpyruvate => Pyruvate. ATP + Pyruvate <=> ADP + Phosphoenolpyruvate (R00200, EC 2.7.1.40). Catalysed by pyruvate kinase: ANA_C10929, ANA_C11955, pyk (ANA_C12798).

## Pyruvate oxidation, pyruvate => acetyl-CoA (module M00307, complete in this genome)
1. Pyruvate + Thiamin diphosphate => 2-(alpha-Hydroxyethyl)thiamine diphosphate. Pyruvate + Thiamin diphosphate <=> 2-(alpha-Hydroxyethyl)thiamine diphosphate + CO2 (R00014, EC 1.2.4.1). Catalysed by pyruvate dehydrogenase E1 component subunit alpha: ANA_C20155; pyruvate dehydrogenase E1 component subunit beta: tkt (ANA_C20552).
2. 2-(alpha-Hydroxyethyl)thiamine diphosphate + Enzyme N6-(lipoyl)lysine <=> [Dihydrolipoyllysine-residue acetyltransferase] S-acetyldihydrolipoyllysine + Thiamin diphosphate (R03270, EC 1.2.4.1). Catalysed by pyruvate dehydrogenase E1 component subunit alpha: ANA_C20155; pyruvate dehydrogenase E1 component subunit beta: tkt.
3. [Dihydrolipoyllysine-residue acetyltransferase] S-acetyldihydrolipoyllysine <=> Acetyl-CoA + Enzyme N6-(dihydrolipoyl)lysine. Acetyl-CoA + Enzyme N6-(dihydrolipoyl)lysine <=> CoA + [Dihydrolipoyllysine-residue acetyltransferase] S-acetyldihydrolipoyllysine (R02569, EC 2.3.1.12). Catalysed by pyruvate dehydrogenase E2 component (dihydrolipoyllysine-residue acetyltransferase): ANA_C20360.
  Alternative to steps 1-3: Pyruvate => Acetyl-CoA. Pyruvate + CoA + NAD+ <=> Acetyl-CoA + CO2 + NADH + H+ (R00209, EC 1.2.1.104). Catalysed by pyruvate dehydrogenase E1 component subunit alpha: ANA_C20155; pyruvate dehydrogenase E1 component subunit beta: tkt; dihydrolipoyl dehydrogenase: lpdA (ANA_C12570); pyruvate dehydrogenase E2 component (dihydrolipoyllysine-residue acetyltransferase): ANA_C20360. Alternatively: 2 Reduced ferredoxin + Acetyl-CoA + CO2 + 2 H+ <=> 2 Oxidized ferredoxin + Pyruvate + CoA (R01196, EC 1.2.7.1). Catalysed by pyruvate-ferredoxin/flavodoxin oxidoreductase: nifJ (ANA_C11949), nifJ (ANA_C13770). Alternatively: Pyruvate + CoA + Oxidized flavodoxin <=> Acetyl-CoA + CO2 + Reduced flavodoxin (R10866, EC 1.2.8.1). Catalysed by pyruvate-ferredoxin/flavodoxin oxidoreductase: nifJ.
4. Enzyme N6-(dihydrolipoyl)lysine <=> Enzyme N6-(lipoyl)lysine. Enzyme N6-(dihydrolipoyl)lysine + NAD+ <=> Enzyme N6-(lipoyl)lysine + NADH + H+ (R07618, EC 1.8.1.4). Catalysed by dihydrolipoyl dehydrogenase: lpdA.

## Further reactions
  D-Fructose 1,6-bisphosphate => D-Fructose 6-phosphate. D-Fructose 1,6-bisphosphate + H2O <=> D-Fructose 6-phosphate + Orthophosphate (R00762, EC 3.1.3.11). Catalysed by fructose-1,6-bisphosphatase I: glpX (ANA_C12974); fructose-1,6-bisphosphatase II / sedoheptulose-1,7-bisphosphatase: glpX (ANA_C12784).
  beta-D-Glucose => beta-D-Glucose 6-phosphate. ATP + beta-D-Glucose <=> ADP + beta-D-Glucose 6-phosphate (R01600, EC 2.7.1.2). Catalysed by glucokinase: ANA_C11037; glucokinase: ANA_C11096, ANA_C12187.
  alpha-D-Glucose 6-phosphate <=> beta-D-Glucose 6-phosphate (R02739, EC 5.3.1.9). Catalysed by glucose-6-phosphate isomerase: pgi.
  alpha-D-Glucose 6-phosphate <=> beta-D-Fructose 6-phosphate (R02740, EC 5.3.1.9). Catalysed by glucose-6-phosphate isomerase: pgi.
  D-Fructose 6-phosphate <=> D-Fructose 1,6-bisphosphate. Diphosphate + D-Fructose 6-phosphate <=> Orthophosphate + D-Fructose 1,6-bisphosphate (R00764, EC 2.7.1.90). Catalysed by ATP-dependent phosphofructokinase / diphosphate-dependent phosphofructokinase: pfkA.
  Pyruvate <=> Phosphoenolpyruvate. ATP + Pyruvate + H2O <=> AMP + Phosphoenolpyruvate + Orthophosphate (R00199, EC 2.7.9.2). Catalysed by pyruvate, water dikinase: ppsA (ANA_C11956), ANA_C20141, ppdK (ANA_C20537).
  Acetate => Acetyl-CoA. ATP + Acetate + CoA <=> AMP + Diphosphate + Acetyl-CoA (R00235, EC 6.2.1.1). Catalysed by acetyl-CoA synthetase: ANA_C20698.
  Acetaldehyde <=> Acetate. Acetaldehyde + NAD+ + H2O <=> Acetate + NADH + H+ (R00710, EC 1.2.1.3). Catalysed by aldehyde dehydrogenase (NAD+): ANA_C10080.

## Modules complete in this genome
  Glycolysis, core module involving three-carbon compounds (M00002)
  Glycolysis (Embden-Meyerhof pathway), glucose => pyruvate (M00001)
  Pyruvate oxidation, pyruvate => acetyl-CoA (M00307)
